bin22.mdl (vicru93/Community-scale-metabolic-modelling-in-AD): Nicotinate and nicotinamide metabolism
Organism: an organism or community that the file does not name
8 reactions and 11 genes.
The model file names no subsystems; reactions are grouped by the subsystem or pathway that their identifiers have in BiGG, VMH, KEGG or MetaCyc, so a group may be only a fragment of its pathway.

- H2O + ATP + L-Glutamine + Deamido-NAD => NAD + PPi + AMP + L-Glutamate + 2 H+ in the cytosol. Deamido-NAD+:L-glutamine amido-ligase (AMP-forming) (EC 6.3.5.1), encoded by bin22.fa_assembly.RAST.CDS.1827. Rhea 24385, 24387; KEGG R00257; MetaNetX MNXR97678.
- H2O + Nicotinamide ribonucleotide => Phosphate + N-Ribosylnicotinamide in the cytosol. Nicotinamide ribonucleotide phosphohydrolase (EC 3.1.3.5), encoded by (bin22.fa_assembly.RAST.CDS.1274 and bin22.fa_assembly.RAST.CDS.1274_mRNA) or (bin22.fa_assembly.RAST.CDS.630 and bin22.fa_assembly.RAST.CDS.630_mRNA). Rhea 30818, 30816; KEGG R02323; MetaNetX MNXR101970.
- Phosphate + N-Ribosylnicotinamide <=> H+ + Nicotinamide + Ribose 1-phosphate in the cytosol. N-Ribosylnicotinamide:orthophosphate ribosyltransferase (EC 2.4.2.1), encoded by bin22.fa_assembly.RAST.CDS.1208 and bin22.fa_assembly.RAST.CDS.1208_mRNA. KEGG R02294; MetaNetX MNXR103048.
- Phosphate + Nicotinate D-ribonucleoside <=> H+ + Niacin + Ribose 1-phosphate in the cytosol. Nicotinate D-ribonucleoside:orthophosphate ribosyltransferase (EC 2.4.2.1), encoded by bin22.fa_assembly.RAST.CDS.1208 and bin22.fa_assembly.RAST.CDS.1208_mRNA. KEGG R02295; MetaNetX MNXR102011.
- PRPP + Niacin => PPi + Nicotinate ribonucleotide in the cytosol. Nicotinate D-ribonucleotide:diphosphate phosphoribosyltransferase (EC 2.4.2.11), no gene assigned. Rhea 13396, 36166; KEGG R01724; MetaNetX MNXR101909, MNXR101910.
- H2O + Nicotinate ribonucleotide => Phosphate + Nicotinate D-ribonucleoside in the cytosol. Nicotinate D-ribonucleotide phosphohydrolase (EC 3.1.3.5), encoded by (bin22.fa_assembly.RAST.CDS.1274 and bin22.fa_assembly.RAST.CDS.1274_mRNA) or (bin22.fa_assembly.RAST.CDS.630 and bin22.fa_assembly.RAST.CDS.630_mRNA) or (bin22.fa_assembly.RAST.CDS.810 and bin22.fa_assembly.RAST.CDS.810_mRNA). Rhea 30938; KEGG R03346; MetaNetX MNXR102027.
- ATP + NAD <=> NADP + ADP + H+ in the cytosol. ATP:NAD+ 2'-phosphotransferase (EC 2.7.1.23), encoded by bin22.fa_assembly.RAST.CDS.389_mRNA and bin22.fa_assembly.RAST.CDS.389. Rhea 18632, 18630; KEGG R00104; MetaNetX MNXR101882.
- ATP + NH3 + Deamido-NAD => NAD + PPi + AMP + 2 H+ in the cytosol. deamido-NAD+:ammonia ligase (AMP-forming) (EC 6.3.5.1, 6.3.1.5), encoded by bin22.fa_assembly.RAST.CDS.1827. Rhea 21189, 21191; KEGG R00189; MetaNetX MNXR101897.

Genes: bin22.fa_assembly.RAST.CDS.1274, bin22.fa_assembly.RAST.CDS.1274_mRNA, bin22.fa_assembly.RAST.CDS.630, bin22.fa_assembly.RAST.CDS.630_mRNA, bin22.fa_assembly.RAST.CDS.810, bin22.fa_assembly.RAST.CDS.810_mRNA, bin22.fa_assembly.RAST.CDS.1827, bin22.fa_assembly.RAST.CDS.1208, bin22.fa_assembly.RAST.CDS.1208_mRNA, bin22.fa_assembly.RAST.CDS.389_mRNA, bin22.fa_assembly.RAST.CDS.389